2-methylcitrate cycle I in Pseudomonas putida KT2440
Subsystem of RA10 (SystemsBioinformatics/pub-data), a genome-scale metabolic model of Pseudomonas putida KT2440. It holds 5 reactions and 7 genes.

1. propanoate:CoA ligase (AMP-forming);propionate-CoA ligase;propionyl-CoA synthetase (PROPIONATE--COA-LIGASE-RXN), EC 6.2.1.17
   ATP + CoA + propanoate => AMP + diphosphate + propanoyl-CoA  (system)
   Genes: PP_2351 or PP_4487 or PP_4702

2. 2-methylcitrate synthase (2-METHYLCITRATE-SYNTHASE-RXN), EC 2.3.3.5
   oxaloacetate + propanoyl-CoA + H2O <=> CoA + (2S,3S)-2-methylcitrate + H+  (system)
   Genes: PP_2335

3. 2-methylcitrate dehydratase (2-METHYLCITRATE-DEHYDRATASE-RXN), EC 4.2.1.79
   (2S,3S)-2-methylcitrate <=> cis-2-methylaconitate + H2O  (system)
   Genes: PP_2338

4. (2R,3S)-2-methylisocitrate hydro-lyase;2-methylaconitate hydratase;a2-methylaconitate hydratase (4.2.1.99-RXN), EC 4.2.1.99
   (2R,3S)-2-methylisocitrate <=> cis-2-methylaconitate + H2O  (system)
   Genes: PP_2339

5. 2-methylisocitrate lyase;2-methylcitrate lyase (METHYLISOCITRATE-LYASE-RXN), EC 4.1.3.30
   (2R,3S)-2-methylisocitrate <=> pyruvate + succinate  (system)
   Genes: PP_2334